Model Exported from COBRA Toolbox (emilpaulitz/PCM): Nicotinate and nicotinamide metabolism
Organism: Arabidopsis thaliana
12 reactions and 42 genes.

1. L-aspartate:oxygen oxidoreductase (R00481), EC 1.4.3.16
   O2, oxygen + Aspartate -> Hydrogen peroxide + iminoaspartate  (chloroplast)

2. NADPH:NAD+ oxidoreductase (R00112), EC 1.6.1.1, 1.6.1.2, 1.6.1.3
   NAD+ + NADPH <-> NADH + NADP+  (chloroplast)

3. NAD+ phosphohydrolase (R00103), EC 3.6.1.22, 3.6.1.9
   H2O, water + NAD+ -> Adenosine 5-monophosphate + 2 H+, proton + Nicotinamide D-ribonucleotide  (chloroplast)
   Genes: NUDX19
   Note: Imported from aragem model, gpr from Uniprot

4. nicotinamide amidohydrolase (R01268), EC 3.5.1.19
   H2O, water + H+, proton + Nicotinamide -> Ammonia + Nicotinate  (chloroplast)
   Genes: GRMZM2G022192_T01.CDS or GRMZM5G819320_T01.CDS or GRMZM2G022192_T03.CDS or GRMZM5G819320_T02.CDS or GRMZM2G022192_T02.CDS or GRMZM2G443495_T02.CDS or GRMZM2G053466_T07.CDS or GRMZM2G169087_T01.CDS or GRMZM2G117614_T01.CDS or GRMZM2G053466_T08.CDS or GRMZM2G117614_T04.CDS or GRMZM2G111309_T01.CDS or GRMZM2G053466_T04.CDS or GRMZM2G443495_T04.CDS or GRMZM2G443495_T05.CDS or GRMZM2G159542_T02.CDS or GRMZM2G117614_T03.CDS or GRMZM2G443495_T01.CDS or GRMZM2G053466_T03.CDS or GRMZM2G159542_T01.CDS or GRMZM2G053466_T01.CDS or GRMZM2G053466_T02.CDS or GRMZM2G103825_T01.CDS or GRMZM2G023023_T01.CDS or GRMZM2G053466_T06.CDS or GRMZM2G443495_T03.CDS or GRMZM2G117614_T02.CDS or GRMZM2G053466_T05.CDS
   Note: Evidence and GPR from Uniprot or BRENDA

5. 5-phospho-alpha-D-ribose 1-diphosphate:nicotinate ligase (ADP, diphosphate-forming) (R01724), EC 6.3.4.21
   H2O, water + Adenosine 5-triphosphate + 5-Phosphoribosyl 1-pyrophosphate + Nicotinate -> Adenosine 5-diphosphate + Orthophosphate + Diphosphate, Pyrophosphate + H+, proton + Nicotinic acid ribonucleotide  (chloroplast)
   Genes: Potri.007G045400 or Potri.005G139800
   Note: Evidence and GPR from Uniprot or BRENDA

6. ATP:nicotinamide-nucleotide adenylyltransferase (R00137), EC 2.7.7.1, 2.7.7.18
   Adenosine 5-triphosphate + H+, proton + Nicotinamide D-ribonucleotide -> NAD+ + Diphosphate, Pyrophosphate  (chloroplast)
   Genes: unknown gene
   Note: Evidence and GPR from Uniprot or BRENDA

7. ATP:nicotinamide-nucleotide adenylyltransferase (R03005), EC 2.7.7.1, 2.7.7.18
   Adenosine 5-triphosphate + H+, proton + Nicotinic acid ribonucleotide -> Diphosphate, Pyrophosphate + Deamino-NAD+  (chloroplast)
   Genes: Potri.005G032300 or Potri.013G021900 or Potri.T047200
   Note: Evidence and GPR from Uniprot or BRENDA

8. deamino-NAD+ nucleotidohydrolase (R03004), EC 3.6.1.22, 3.6.1.9
   H2O, water + Deamino-NAD+ -> Adenosine 5-monophosphate + 2 H+, proton + Nicotinic acid ribonucleotide  (chloroplast)
   Genes: NUDX19
   Note: Imported from aragem model, gpr from Uniprot

9. deamido-NAD+:ammonia ligase (AMP-forming) (R00189), EC 6.3.1.5, 6.3.5.1
   Adenosine 5-triphosphate + Ammonia + Deamino-NAD+ -> NAD+ + Diphosphate, Pyrophosphate + Adenosine 5-monophosphate + H+, proton  (chloroplast)
   Genes: unknown gene
   Note: Evidence and GPR from Uniprot or BRENDA

10. deamido-NAD+:L-glutamine amido-ligase (AMP-forming) (R00257), EC 6.3.5.1
   H2O, water + Adenosine 5-triphosphate + Glutamine + Deamino-NAD+ -> NAD+ + Diphosphate, Pyrophosphate + Adenosine 5-monophosphate + Glutamate + H+, proton  (chloroplast)
   Genes: Potri.003G143700 or Potri.001G087400
   Note: Evidence and GPR from Uniprot or BRENDA

11. NADP+ 2'-phosphohydrolase (R00118), EC 3.1.3.108
   H2O, water + NADP+ -> NAD+ + Orthophosphate  (chloroplast)
   Genes: GRMZM5G839422_T01.CDS or GRMZM2G110063_T01.CDS or GRMZM2G110063_T02.CDS
   Note: Evidence and GPR from Uniprot or BRENDA

12. succinate-semialdehyde:NAD+ oxidoreductase (R00713), EC 1.2.1.16, 1.2.1.24
   H2O, water + NAD+ + Succinate semialdehyde -> NADH + H+, proton + Succinate  (chloroplast)
   Genes: Potri.016G102000 or Potri.010G174000 or Potri.008G081900
   Note: Evidence and GPR from Uniprot or BRENDA